A KEGG organism pathway
Organism: Levilactobacillus suantsaii (Prokaryotes > Bacteria > Bacilli > Levilactobacillus)
Derived from the reference map by orthology, which does not show that the pathway is active here.
Only part of this genome's gene assignments is listed here. (part 2 of 3)

Further reactions:
  Glycolate + Oxygen <=> Glyoxylate + Hydrogen peroxide (R00475, EC 1.1.3.15). Catalysed by glycolate dehydrogenase FAD-linked subunit: H3M12_04720.
  Glycine <=> Ammonia. Glycine + Tetrahydrofolate + NAD+ <=> 5,10-Methylenetetrahydrofolate + Ammonia + CO2 + NADH + H+ (R01221, EC 1.4.1.27). Catalysed by dihydrolipoyl dehydrogenase: lpdA (H3M12_08265); glycine cleavage system H protein: H3M12_00660.
  Uridine <=> alpha-D-Ribose 1-phosphate. Uridine + Orthophosphate <=> Uracil + alpha-D-Ribose 1-phosphate (R01876, EC 2.4.2.2). Catalysed by pyrimidine-nucleoside phosphorylase: H3M12_07190.
  2,5-Diamino-6-(5-phospho-D-ribosylamino)pyrimidin-4(3H)-one <=> 5-Amino-6-(5'-phosphoribosylamino)uracil. 2,5-Diamino-6-(5-phospho-D-ribosylamino)pyrimidin-4(3H)-one + H2O <=> 5-Amino-6-(5'-phosphoribosylamino)uracil + Ammonia (R03459, EC 3.5.4.26). Catalysed by diaminohydroxyphosphoribosylaminopyrimidine deaminase / 5-amino-6-(5-phosphoribosylamino)uracil reductase: ribD (H3M12_04130).
  5-Amino-6-(5'-phosphoribosylamino)uracil <=> 5-Amino-6-(5'-phospho-D-ribitylamino)uracil. 5-Amino-6-(5'-phospho-D-ribitylamino)uracil + NADP+ <=> 5-Amino-6-(5'-phosphoribosylamino)uracil + NADPH + H+ (R03458, EC 1.1.1.193). Catalysed by diaminohydroxyphosphoribosylaminopyrimidine deaminase / 5-amino-6-(5-phosphoribosylamino)uracil reductase: ribD.
  5-Amino-6-(5'-phospho-D-ribitylamino)uracil <=> 5-Amino-6-(1-D-ribitylamino)uracil. 5-Amino-6-(5'-phospho-D-ribitylamino)uracil + H2O <=> 5-Amino-6-(1-D-ribitylamino)uracil + Orthophosphate (R07280, EC 3.1.3.104). Catalysed by 5-amino-6-(5-phospho-D-ribitylamino)uracil phosphatase: H3M12_09705.
  5-Amino-6-(1-D-ribitylamino)uracil + L-3,4-Dihydroxybutan-2-one 4-phosphate <=> 6,7-Dimethyl-8-(D-ribityl)lumazine. 5-Amino-6-(1-D-ribitylamino)uracil + L-3,4-Dihydroxybutan-2-one 4-phosphate <=> 6,7-Dimethyl-8-(D-ribityl)lumazine + 2 H2O + Orthophosphate (R04457, EC 2.5.1.78). Catalysed by 6,7-dimethyl-8-ribityllumazine synthase: H3M12_04145.
  6,7-Dimethyl-8-(D-ribityl)lumazine <=> Riboflavin. 2 6,7-Dimethyl-8-(D-ribityl)lumazine <=> Riboflavin + 5-Amino-6-(1-D-ribitylamino)uracil (R00066, EC 2.5.1.9). Catalysed by riboflavin synthase: H3M12_04135.
  Riboflavin <=> FMN. ATP + Riboflavin <=> ADP + FMN (R00549, EC 2.7.1.26). Catalysed by riboflavin kinase / FMN adenylyltransferase: H3M12_03075, ribF (H3M12_08660).
  FMN <=> FAD. ATP + FMN <=> Diphosphate + FAD (R00161, EC 2.7.7.2). Catalysed by riboflavin kinase / FMN adenylyltransferase: H3M12_03075, ribF.
  Adenylyl-[sulfur-carrier protein] <=> Thiocarboxy-[sulfur-carrier protein]. [Enzyme]-S-sulfanylcysteine + Adenylyl-[sulfur-carrier protein] + Reduced acceptor <=> AMP + Thiocarboxy-[sulfur-carrier protein] + [Enzyme]-cysteine + Acceptor (R07461, EC 2.8.1.4). Catalysed by tRNA uracil 4-sulfurtransferase: thiI (H3M12_10885).
  4-Amino-5-hydroxymethyl-2-methylpyrimidine diphosphate + 2-(2-Carboxy-4-methylthiazol-5-yl)ethyl phosphate <=> Thiamin monophosphate. 4-Amino-5-hydroxymethyl-2-methylpyrimidine diphosphate + 2-(2-Carboxy-4-methylthiazol-5-yl)ethyl phosphate <=> Thiamin monophosphate + Diphosphate + CO2 (R10712, EC 2.5.1.3). Catalysed by thiamine-phosphate pyrophosphorylase: thiE.
  1,4-Dihydroxy-2-naphthoate + all-trans-Polyprenyl diphosphate <=> Demethylmenaquinol. all-trans-Polyprenyl diphosphate + 1,4-Dihydroxy-2-naphthoate <=> Demethylmenaquinol + Diphosphate + CO2 (R10757, EC 2.5.1.74). Catalysed by 1,4-dihydroxy-2-naphthoate polyprenyltransferase: H3M12_07005.
  Demethylmenaquinol <=> Menaquinol. Demethylmenaquinol + S-Adenosyl-L-methionine <=> Menaquinol + S-Adenosyl-L-homocysteine (R09736, EC 2.1.1.163). Catalysed by demethylmenaquinone methyltransferase / 2-methoxy-6-polyprenyl-1,4-benzoquinol methylase: H3M12_00515.
  2-Methoxy-6-all-trans-polyprenyl-1,4-benzoquinol <=> 5-Methoxy-2-methyl-3-(all-trans-polyprenyl)benzene-1,4-diol. S-Adenosyl-L-methionine + 2-Methoxy-6-all-trans-polyprenyl-1,4-benzoquinol <=> S-Adenosyl-L-homocysteine + 5-Methoxy-2-methyl-3-(all-trans-polyprenyl)benzene-1,4-diol (R09737, EC 2.1.1.201). Catalysed by demethylmenaquinone methyltransferase / 2-methoxy-6-polyprenyl-1,4-benzoquinol methylase: H3M12_00515.
  beta-D-Glucuronoside <=> D-Glucuronate. H2O + beta-D-Glucuronoside <=> D-Glucuronate + Alcohol (R01478, EC 3.2.1.31). Catalysed by beta-glucuronidase: uidA (H3M12_00950), uidA (H3M12_06150).
  Xylitol <=> D-Xylulose. Xylitol + NAD+ <=> D-Xylulose + NADH + H+ (R01896, EC 1.1.1.14). Catalysed by L-iditol 2-dehydrogenase: H3M12_03225.
  D-Xylulose <=> D-Xylulose 5-phosphate. ATP + D-Xylulose <=> ADP + D-Xylulose 5-phosphate (R01639, EC 2.7.1.17). Catalysed by xylulokinase: xylB (H3M12_01575).
  4-Methylbenzyl alcohol <=> p-Tolualdehyde. 4-Methylbenzyl alcohol + NAD+ <=> p-Tolualdehyde + NADH + H+ (R05282, EC 1.1.1.90). Catalysed by aryl-alcohol dehydrogenase: H3M12_01735.
  2-Methylbenzyl alcohol <=> 2-Methylbenzaldehyde. 2-Methylbenzyl alcohol + NAD+ <=> 2-Methylbenzaldehyde + NADH + H+ (R05348, EC 1.1.1.90). Catalysed by aryl-alcohol dehydrogenase: H3M12_01735.
  3-Methylbenzyl alcohol <=> 3-Methylbenzaldehyde. 3-Methylbenzyl alcohol + NAD+ <=> 3-Methylbenzaldehyde + NADH + H+ (R05347, EC 1.1.1.90). Catalysed by aryl-alcohol dehydrogenase: H3M12_01735.
  (GlcA)2 (GlcNAc)1 (S)1 <=> (GlcA)1 (GlcNAc)1 (S)1. G13040 + H2O <=> G09660 + D-Glucuronate (R07818, EC 3.2.1.31). Catalysed by beta-glucuronidase: uidA.
  Coproporphyrin III <=> Fe-coproporphyrin III. Fe-coproporphyrin III + 2 H+ <=> Coproporphyrin III + Fe2+ (R11329, EC 4.99.1.9). Catalysed by protoporphyrin/coproporphyrin ferrochelatase: hemH.
  Enzyme N6-(dihydrolipoyl)lysine <=> Enzyme N6-(lipoyl)lysine. Enzyme N6-(dihydrolipoyl)lysine + NAD+ <=> Enzyme N6-(lipoyl)lysine + NADH + H+ (R07618, EC 1.8.1.4). Catalysed by dihydrolipoyl dehydrogenase: lpdA.
  4-(Cytidine 5'-diphospho)-2-C-methyl-D-erythritol <=> 2-Phospho-4-(cytidine 5'-diphospho)-2-C-methyl-D-erythritol. 4-(Cytidine 5'-diphospho)-2-C-methyl-D-erythritol + ATP <=> 2-Phospho-4-(cytidine 5'-diphospho)-2-C-methyl-D-erythritol + ADP (R05634, EC 2.7.1.148). Catalysed by 4-diphosphocytidyl-2-C-methyl-D-erythritol kinase: H3M12_05420.
  Anthraniloyl-CoA <=> 2-Methylquinolin-4-ol. Anthraniloyl-CoA + 2 Malonyl-CoA <=> 2-Methylquinolin-4-ol + 3 CO2 + 3 CoA (R12049, EC 2.3.1.-). Catalysed by acyl carrier protein: acpP (H3M12_09825).
  2-Dehydropantoate <=> (R)-Pantoate. (R)-Pantoate + NADP+ <=> 2-Dehydropantoate + NADPH + H+ (R02472, EC 1.1.1.169). Catalysed by 2-dehydropantoate 2-reductase: H3M12_01765.
  3-Dehydroquinate <=> 3-Dehydroshikimate. 3-Dehydroquinate <=> 3-Dehydroshikimate + H2O (R03084, EC 4.2.1.10). Catalysed by 3-dehydroquinate dehydratase I: H3M12_03335.
  Shikimate 3-phosphate <=> 5-O-(1-Carboxyvinyl)-3-phosphoshikimate. Phosphoenolpyruvate + Shikimate 3-phosphate <=> Orthophosphate + 5-O-(1-Carboxyvinyl)-3-phosphoshikimate (R03460, EC 2.5.1.19). Catalysed by 3-phosphoshikimate 1-carboxyvinyltransferase: aroA (H3M12_01480).
  5-O-(1-Carboxyvinyl)-3-phosphoshikimate <=> Chorismate. 5-O-(1-Carboxyvinyl)-3-phosphoshikimate <=> Chorismate + Orthophosphate (R01714, EC 4.2.3.5). Catalysed by chorismate synthase: aroC (H3M12_01490).
  Thiamin monophosphate <=> Thiamine. Thiamin monophosphate + H2O <=> Thiamine + Orthophosphate (R02135, EC 3.1.3.100). Catalysed by ribosome biogenesis GTPase / thiamine phosphate phosphatase: rsgA (H3M12_09865).
  Thiamine <=> Thiamin diphosphate. ATP + Thiamine <=> AMP + Thiamin diphosphate (R00619, EC 2.7.6.2). Catalysed by thiamine pyrophosphokinase: H3M12_09855.
  (Gal)1 (GlcNAc)2 (S)1 <=> (Gal)1 (GlcNAc)1 (S)1. G13074 + H2O <=> G01391 + N-Acetyl-D-glucosamine (R07809, EC 3.2.1.52). Catalysed by hexosaminidase: H3M12_04090.
  (Gal)1 (GlcNAc)2 (S)2 <=> (Gal)1 (GlcNAc)1 (S)1. G13073 + H2O <=> G01391 + N-Acetyl-D-glucosamine 6-sulfate (R07810, EC 3.2.1.52). Catalysed by hexosaminidase: H3M12_04090.
  N-(5-Phospho-D-ribosyl)anthranilate <=> 1-(2-Carboxyphenylamino)-1-deoxy-D-ribulose 5-phosphate (R03509, EC 5.3.1.24). Catalysed by phosphoribosylanthranilate isomerase: H3M12_04610.
  L-Arginine <=> L-Ornithine + Urea. L-Arginine + H2O <=> L-Ornithine + Urea (R00551, EC 3.5.3.1). Catalysed by arginase: H3M12_09265.
  L-Ribulose 5-phosphate <=> D-Xylulose 5-phosphate (R05850, EC 5.1.3.4). Catalysed by L-ribulose-5-phosphate 4-epimerase: H3M12_01630, H3M12_11575.
  D-Galacturonate <=> D-Tagaturonate (R01983, EC 5.3.1.12). Catalysed by glucuronate isomerase: uxaC.
  dTDP-glucose <=> dTDP-4-oxo-6-deoxy-D-glucose. dTDP-glucose <=> dTDP-4-oxo-6-deoxy-D-glucose + H2O (R06513, EC 4.2.1.46). Catalysed by dTDP-glucose 4,6-dehydratase: rfbB (H3M12_06980).
  L-Glutamate + L-Cysteine <=> gamma-L-Glutamyl-L-cysteine. ATP + L-Glutamate + L-Cysteine <=> ADP + Orthophosphate + gamma-L-Glutamyl-L-cysteine (R00894, EC 6.3.2.2). Catalysed by glutamate---cysteine ligase: H3M12_07195.
  Decaprenol phosphate + UDP-N-acetyl-D-glucosamine <=> GlcNAc-pyrophosphoryldecaprenol. UDP-N-acetyl-D-glucosamine + Decaprenol phosphate <=> UMP + GlcNAc-pyrophosphoryldecaprenol (R12075, EC 2.7.8.35). Catalysed by UDP-GlcNAc:undecaprenyl-phosphate/decaprenyl-phosphate GlcNAc-1-phosphate transferase: H3M12_06300.
  1D-myo-Inositol 3-phosphate <=> myo-Inositol. 1D-myo-Inositol 3-phosphate + H2O <=> myo-Inositol + Orthophosphate (R01187, EC 3.1.3.25). Catalysed by myo-inositol-1(or 4)-monophosphatase: H3M12_08280.
  (S)-1-Pyrroline-5-carboxylate <=> L-Proline. L-Proline + NADP+ <=> (S)-1-Pyrroline-5-carboxylate + NADPH + H+ (R01251, EC 1.5.1.2). Catalysed by pyrroline-5-carboxylate reductase: proC (H3M12_02350), proC (H3M12_05885).
  Dihydrolipoylprotein <=> Lipoylprotein. Dihydrolipoylprotein + NAD+ <=> Lipoylprotein + NADH + H+ (R03815, EC 1.8.1.4). Catalysed by dihydrolipoyl dehydrogenase: lpdA.
  1-Acyl-sn-glycerol 3-phosphate <=> Phosphatidate. Phosphatidate + CoA <=> 1-Acyl-sn-glycerol 3-phosphate + Acyl-CoA (R02241, EC 2.3.1.51). Catalysed by 1-acyl-sn-glycerol-3-phosphate acyltransferase: H3M12_08545.
  (S)-1-Pyrroline-5-carboxylate <=> L-Proline. L-Proline + NAD+ <=> (S)-1-Pyrroline-5-carboxylate + NADH + H+ (R01248, EC 1.5.1.2). Catalysed by pyrroline-5-carboxylate reductase: proC.
  Prephenate <=> 3-(4-Hydroxyphenyl)pyruvate. Prephenate + NAD+ <=> 3-(4-Hydroxyphenyl)pyruvate + CO2 + NADH + H+ (R01728, EC 1.3.1.12). Catalysed by prephenate dehydrogenase: H3M12_01475.
  Succinate semialdehyde <=> Succinate. Succinate semialdehyde + NAD+ + H2O <=> Succinate + NADH + H+ (R00713, EC 1.2.1.16). Catalysed by succinate-semialdehyde dehydrogenase / glutarate-semialdehyde dehydrogenase: H3M12_04790, H3M12_11835.
  Succinate semialdehyde <=> Succinate. Succinate semialdehyde + NADP+ + H2O <=> Succinate + NADPH + H+ (R00714, EC 1.2.1.16, 1.2.1.79). Catalysed by succinate-semialdehyde dehydrogenase / glutarate-semialdehyde dehydrogenase: H3M12_04790, H3M12_11835.
  Benzyl alcohol <=> Benzaldehyde. Benzyl alcohol + NAD+ <=> Benzaldehyde + NADH + H+ (R01763, EC 1.1.1.90). Catalysed by aryl-alcohol dehydrogenase: H3M12_01735.
  Phosphatidate <=> CDP-diacylglycerol. CTP + Phosphatidate <=> Diphosphate + CDP-diacylglycerol (R01799, EC 2.7.7.41). Catalysed by phosphatidate cytidylyltransferase: H3M12_08600.
  Dihydrolipoylprotein <=> Enzyme N6-(dihydrolipoyl)lysine. Dihydrolipoylprotein + Lipoyl-carrier protein E2 <=> Glycine cleavage system H + Enzyme N6-(dihydrolipoyl)lysine (R12432, EC 2.3.1.204). Catalysed by lipoyl-[GcvH]:protein N-lipoyltransferase: H3M12_05545.
  D-Glucose 1-phosphate <=> D-Glucose 6-phosphate (R08639, EC 5.4.2.2). Catalysed by phosphoglucomutase: H3M12_00480.
  UDP-N-acetyl-alpha-D-glucosamine <=> UDP-N-acetyl-D-mannosamine (R00420, EC 5.1.3.14). Catalysed by UDP-N-acetylglucosamine 2-epimerase (non-hydrolysing): wecB (H3M12_07305).
  D-Ribose 5-phosphate <=> 5-Phospho-alpha-D-ribose 1-diphosphate. ATP + D-Ribose 5-phosphate <=> AMP + 5-Phospho-alpha-D-ribose 1-diphosphate (R01049, EC 2.7.6.1). Catalysed by ribose-phosphate pyrophosphokinase: H3M12_05455, H3M12_08165.
  2-Oxoadipate <=> Glutaryl-CoA. 2-Oxoadipate + CoA + NAD+ <=> Glutaryl-CoA + CO2 + NADH + H+ (R01933, EC 1.2.1.-). Catalysed by dihydrolipoyl dehydrogenase: lpdA.
  (2E)-Octadecenoyl-[acp] <=> Octadecanoyl-[acyl-carrier protein]. (2E)-Octadecenoyl-[acp] + NADH + H+ <=> Octadecanoyl-[acyl-carrier protein] + NAD+ (R07765, EC 1.3.1.9). Catalysed by enoyl-[acyl-carrier protein] reductase II: H3M12_09260.
  Octanoic acid <=> [Lipoyl-carrier protein E2]-N6-octanoyl-L-lysine. ATP + Octanoic acid + Lipoyl-carrier protein E2 <=> [Lipoyl-carrier protein E2]-N6-octanoyl-L-lysine + AMP + Diphosphate (R12429, EC 6.3.1.20). Catalysed by lipoate---protein ligase: H3M12_00655, H3M12_01890.
  Retinol <=> Retinal. Retinol + NAD+ <=> Retinal + NADH + H+ (R02124, EC 1.1.1.1). Catalysed by alcohol dehydrogenase, propanol-preferring: H3M12_01600, adhP (H3M12_10160).
  CoA <=> Acyl-carrier protein. CoA + Apo-[acyl-carrier protein] <=> Adenosine 3',5'-bisphosphate + Acyl-carrier protein (R01625, EC 2.7.8.7). Catalysed by holo-[acyl-carrier protein] synthase: H3M12_05730.
  Propanoyl-CoA <=> Propanoyl phosphate. Propanoyl-CoA + Orthophosphate <=> Propanoyl phosphate + CoA (R00921, EC 2.3.1.8). Catalysed by phosphate acetyltransferase: pta.
  L-Glutamate <=> L-Glutamine. L-Glutamine + H2O <=> L-Glutamate + Ammonia (R00256, EC 6.3.5.5). Catalysed by carbamoyl-phosphate synthase large subunit: carB, H3M12_09420; carbamoyl-phosphate synthase small subunit: H3M12_05620, H3M12_09425.
  L-Glutamate <=> D-Glutamate (R00260, EC 5.1.1.3). Catalysed by glutamate racemase: murI (H3M12_04175).
  Glyoxylate <=> Glycolate. Glycolate + Acceptor <=> Glyoxylate + Reduced acceptor (R00476, EC 1.1.99.14). Catalysed by glycolate dehydrogenase FAD-linked subunit: H3M12_04720.
  Glycolaldehyde <=> Glycolate. Glycolaldehyde + NAD+ + H2O <=> Glycolate + NADH + H+ (R01333, EC 1.2.1.21). Catalysed by lactaldehyde dehydrogenase / glycolaldehyde dehydrogenase: aldA (H3M12_01730).
  L-Aspartate <=> D-Aspartate (R00491, EC 5.1.1.13). Catalysed by aspartate racemase: H3M12_07795.
  (S)-Lactate <=> (R)-Lactate (R01450, EC 5.1.2.1). Catalysed by lactate racemase: larA (H3M12_11165).
  Methylglyoxal <=> Pyruvate. Methylglyoxal + NAD+ + H2O <=> Pyruvate + NADH + H+ (R00203, EC 1.2.1.22). Catalysed by lactaldehyde dehydrogenase / glycolaldehyde dehydrogenase: aldA.
  Pyruvate <=> Acetyl phosphate. Pyruvate + Orthophosphate + Oxygen <=> Acetyl phosphate + Hydrogen peroxide + CO2 (R00207, EC 1.2.3.3). Catalysed by pyruvate oxidase: spxB (H3M12_03085), H3M12_03720.
  Acetyl phosphate <=> Acetate. Acetyl phosphate + H2O <=> Acetate + Orthophosphate (R00317, EC 3.6.1.7). Catalysed by acylphosphatase: H3M12_10135.
  Pyruvate <=> Acetyl-CoA. Pyruvate + CoA + NAD+ <=> Acetyl-CoA + CO2 + NADH + H+ (R00209, EC 1.2.1.104). Catalysed by pyruvate dehydrogenase E1 component subunit alpha: pdhA (H3M12_08250); pyruvate dehydrogenase E1 component subunit beta: H3M12_08255; dihydrolipoyl dehydrogenase: lpdA; pyruvate dehydrogenase E2 component (dihydrolipoyllysine-residue acetyltransferase): H3M12_08260.
  Pyruvate <=> (S)-Lactate. (S)-Lactate + NAD+ <=> Pyruvate + NADH + H+ (R00703, EC 1.1.1.27). Catalysed by L-lactate dehydrogenase: H3M12_03095, H3M12_05760, H3M12_08270.
  Pyruvate <=> (R)-Lactate. (R)-Lactate + NAD+ <=> Pyruvate + NADH + H+ (R00704, EC 1.1.1.28). Catalysed by D-lactate dehydrogenase: H3M12_08560.
  Pyruvate <=> L-Cysteine. L-Cysteine + H2O <=> Hydrogen sulfide + Pyruvate + Ammonia (R00782, EC 4.4.1.13). Catalysed by cysteine-S-conjugate beta-lyase: H3M12_05590; cysteine-S-conjugate beta-lyase: H3M12_04675.
  L-Cystine <=> Thiocysteine. L-Cystine + H2O <=> Pyruvate + Ammonia + Thiocysteine (R02408, EC 4.4.1.13). Catalysed by cysteine-S-conjugate beta-lyase: H3M12_05590; cysteine-S-conjugate beta-lyase: H3M12_04675.
  D-Alanine <=> D-Alanyl-D-alanine. ATP + 2 D-Alanine <=> ADP + Orthophosphate + D-Alanyl-D-alanine (R01150, EC 6.3.2.4). Catalysed by D-alanine-D-alanine ligase: H3M12_10945.
  D-Alanine <=> O-D-Alanyl-poly(ribitol phosphate). ATP + D-Alanine + Poly(ribitol phosphate) <=> AMP + Diphosphate + O-D-Alanyl-poly(ribitol phosphate) (R02718, EC 6.1.1.13). Catalysed by D-alanine--poly(phosphoribitol) ligase subunit 1: dltA (H3M12_08690); D-alanine--poly(phosphoribitol) ligase subunit 2: dltC (H3M12_08700).
  L-Cysteine + [Enzyme]-cysteine <=> [Enzyme]-S-sulfanylcysteine. [Enzyme]-cysteine + L-Cysteine <=> [Enzyme]-S-sulfanylcysteine + L-Alanine (R07460, EC 2.8.1.7). Catalysed by cysteine desulfurase: H3M12_08135, H3M12_10890.
  Phosphoenolpyruvate <=> Pyruvate. Nucleoside triphosphate + Pyruvate <=> NDP + Phosphoenolpyruvate (R02320, EC 2.7.1.40). Catalysed by pyruvate kinase: pyk.
  2-Oxoglutarate <=> Succinyl-CoA. 2-Oxoglutarate + CoA + NAD+ <=> Succinyl-CoA + CO2 + NADH + H+ (R08549, EC 1.2.1.105). Catalysed by dihydrolipoyl dehydrogenase: lpdA.
  (S)-Malate <=> (S)-Lactate. (S)-Malate <=> (S)-Lactate + CO2 (R11074, EC 4.1.1.101). Catalysed by malolactic enzyme: H3M12_05495.
  (S)-3-Hydroxyisobutyrate <=> (S)-Methylmalonate semialdehyde. (S)-3-Hydroxyisobutyrate + NAD+ <=> (S)-Methylmalonate semialdehyde + NADH + H+ (R05066, EC 1.1.1.31). Catalysed by 3-hydroxyisobutyrate dehydrogenase: H3M12_00090.
  2-Phenylacetamide <=> Phenylacetic acid. 2-Phenylacetamide + H2O <=> Phenylacetic acid + Ammonia (R02540, EC 3.5.1.4). Catalysed by amidase: H3M12_08410.
  Mandelonitrile <=> Prunasin. Prunasin + H2O <=> Mandelonitrile + D-Glucose (R02558, EC 3.2.1.21). Catalysed by beta-glucosidase: H3M12_00735, H3M12_01170.
  Prunasin <=> Amygdalin. Prunasin + D-Glucose <=> Amygdalin + H2O (R02985, EC 3.2.1.21). Catalysed by beta-glucosidase: H3M12_00735, H3M12_01170.
  Isoquercitrin <=> Rutin. Rutin + H2O <=> Isoquercitrin + beta-L-Rhamnose (R13063, EC 3.2.1.40). Catalysed by alpha-L-rhamnosidase: H3M12_07085, H3M12_10090.
  Quercetin <=> Isoquercitrin. Isoquercitrin + H2O <=> Quercetin + beta-D-Glucose (R13065, EC 3.2.1.21). Catalysed by beta-glucosidase: H3M12_00735, H3M12_01170.
  GTP <=> Guanosine 3'-diphosphate 5'-triphosphate. ATP + GTP <=> AMP + Guanosine 3'-diphosphate 5'-triphosphate (R00429, EC 2.7.6.5). Catalysed by GTP diphosphokinase / guanosine-3',5'-bis(diphosphate) 3'-diphosphatase: H3M12_08755; GTP pyrophosphokinase: H3M12_04885, H3M12_07930.
  Guanosine 3'-diphosphate 5'-triphosphate <=> Guanosine 3',5'-bis(diphosphate). Guanosine 3'-diphosphate 5'-triphosphate + H2O <=> Guanosine 3',5'-bis(diphosphate) + Orthophosphate (R03409, EC 3.6.1.11, 3.6.1.40). Catalysed by exopolyphosphatase / guanosine-5'-triphosphate,3'-diphosphate pyrophosphatase: H3M12_05365, ppx (H3M12_06670).
  Guanosine 3',5'-bis(diphosphate) <=> GDP. Guanosine 3',5'-bis(diphosphate) + H2O <=> GDP + Diphosphate (R00336, EC 3.1.7.2). Catalysed by GTP diphosphokinase / guanosine-3',5'-bis(diphosphate) 3'-diphosphatase: H3M12_08755.
  GDP <=> GTP. GTP + Pyruvate <=> GDP + Phosphoenolpyruvate (R00430, EC 2.7.1.40). Catalysed by pyruvate kinase: pyk.
  Guanine <=> GMP. GMP + Diphosphate <=> Guanine + 5-Phospho-alpha-D-ribose 1-diphosphate (R01229, EC 2.4.2.22, 2.4.2.8). Catalysed by hypoxanthine phosphoribosyltransferase: hpt (H3M12_05800); xanthine phosphoribosyltransferase: H3M12_07010.
  Xanthine <=> Xanthosine 5'-phosphate. Xanthosine 5'-phosphate + Diphosphate <=> Xanthine + 5-Phospho-alpha-D-ribose 1-diphosphate (R02142, EC 2.4.2.22, 2.4.2.8). Catalysed by hypoxanthine phosphoribosyltransferase: hpt; xanthine phosphoribosyltransferase: H3M12_07010.
  Xanthosine 5'-phosphate <=> Xanthosine. Xanthosine 5'-phosphate + H2O <=> Xanthosine + Orthophosphate (R02719, EC 3.1.3.5). Catalysed by 5'-nucleotidase: H3M12_05315.
  Xanthosine <=> Xanthine. Xanthosine + Orthophosphate <=> Xanthine + alpha-D-Ribose 1-phosphate (R02297, EC 2.4.2.1). Catalysed by purine-nucleoside phosphorylase: deoD.
  Deoxyguanosine <=> dGMP. dGMP + H2O <=> Deoxyguanosine + Orthophosphate (R01968, EC 3.1.3.5). Catalysed by 5'-nucleotidase: H3M12_05315.
  Deoxyguanosine <=> Guanine. Deoxyguanosine + Orthophosphate <=> Guanine + 2-Deoxy-D-ribose 1-phosphate (R01969, EC 2.4.2.1). Catalysed by purine-nucleoside phosphorylase: deoD.
  GTP <=> dGTP. GTP + Formate <=> dGTP + CO2 + H2O (R11633, EC 1.1.98.6). Catalysed by ribonucleoside-triphosphate reductase (formate): nrdD (H3M12_03300).
  Dihydrofolate <=> Folate. Dihydrofolate + NAD+ <=> Folate + NADH + H+ (R02235, EC 1.5.1.3). Catalysed by dihydrofolate reductase: H3M12_09055.
  Folate <=> Tetrahydrofolate. Tetrahydrofolate + 2 NAD+ <=> Folate + 2 NADH + 2 H+ (R00937, EC 1.5.1.3). Catalysed by dihydrofolate reductase: H3M12_09055.
  Folinic acid <=> 5,10-Methenyltetrahydrofolate. ATP + Folinic acid + H+ <=> ADP + Orthophosphate + 5,10-Methenyltetrahydrofolate (R02301, EC 6.3.3.2). Catalysed by 5-formyltetrahydrofolate cyclo-ligase: H3M12_10065.
  Tetrahydrofolate <=> 10-Formyltetrahydrofolate. L-Methionyl-tRNA + 10-Formyltetrahydrofolate <=> Tetrahydrofolate + N-Formylmethionyl-tRNA (R03940, EC 2.1.2.9). Catalysed by methionyl-tRNA formyltransferase: H3M12_09885.
  Folate <=> Tetrahydrofolate. Tetrahydrofolate + 2 NADP+ <=> Folate + 2 NADPH + 2 H+ (R00940, EC 1.5.1.3). Catalysed by dihydrofolate reductase: H3M12_09055.
  Dihydrofolate <=> Folate. Dihydrofolate + NADP+ <=> Folate + NADPH + H+ (R02236, EC 1.5.1.3). Catalysed by dihydrofolate reductase: H3M12_09055.
  L-Methionine <=> Methanethiol. O-Acetyl-L-homoserine + Methanethiol <=> L-Methionine + Acetate (R00651, EC 2.5.1.49). Catalysed by O-acetylhomoserine (thiol)-lyase: H3M12_09335.
  P1,P4-Bis(5'-adenosyl)tetraphosphate <=> ADP. P1,P4-Bis(5'-adenosyl)tetraphosphate + H2O <=> 2 ADP (R00125, EC 3.6.1.41). Catalysed by bis(5'-nucleosyl)-tetraphosphatase (symmetrical): yqeK (H3M12_10195).
  Adenosine <=> Adenine. Adenosine + Orthophosphate <=> Adenine + alpha-D-Ribose 1-phosphate (R01561, EC 2.4.2.1). Catalysed by purine-nucleoside phosphorylase: deoD.
  AMP <=> Adenine. AMP + Diphosphate <=> Adenine + 5-Phospho-alpha-D-ribose 1-diphosphate (R00190, EC 2.4.2.7). Catalysed by adenine phosphoribosyltransferase: H3M12_08440, H3M12_09305.
  P1,P4-Bis(5'-adenosyl)tetraphosphate <=> ATP. P1,P4-Bis(5'-adenosyl)tetraphosphate + H2O <=> ATP + AMP (R00184, EC 3.6.1.17). Catalysed by bis(5'-nucleosidyl)-tetraphosphatase: H3M12_11925.
  3',5'-Cyclic AMP <=> AMP. 3',5'-Cyclic AMP + H2O <=> AMP (R00191, EC 3.1.4.53). Catalysed by 3',5'-cyclic-AMP phosphodiesterase: H3M12_01225.
  dATP <=> dADP. dATP + Pyruvate <=> dADP + Phosphoenolpyruvate (R01138, EC 2.7.1.40). Catalysed by pyruvate kinase: pyk.
  dADP <=> dAMP. ATP + dAMP <=> ADP + dADP (R01547, EC 2.7.4.3). Catalysed by adenylate kinase: H3M12_11235.
  dAMP <=> Deoxyadenosine. dAMP + H2O <=> Deoxyadenosine + Orthophosphate (R02088, EC 3.1.3.5). Catalysed by 5'-nucleotidase: H3M12_05315.
  Deoxyadenosine <=> Deoxyinosine. Deoxyadenosine + H2O <=> Deoxyinosine + Ammonia (R02556, EC 3.5.4.4). Catalysed by adenosine deaminase: add.
  Deoxyadenosine <=> Adenine. Deoxyadenosine + Orthophosphate <=> Adenine + 2-Deoxy-D-ribose 1-phosphate (R02557, EC 2.4.2.1). Catalysed by purine-nucleoside phosphorylase: deoD.
  ATP <=> dATP. ATP + Formate <=> dATP + CO2 + H2O (R11634, EC 1.1.98.6). Catalysed by ribonucleoside-triphosphate reductase (formate): nrdD.
  L-Methionine <=> L-Methionine S-oxide. L-Methionine + Thioredoxin disulfide + H2O <=> L-Methionine S-oxide + Thioredoxin (R02025, EC 1.8.4.14). Catalysed by L-methionine (R)-S-oxide reductase: H3M12_10900.
  1-(5'-Phosphoribosyl)-5-amino-4-imidazolecarboxamide <=> 5-Amino-4-imidazolecarboxyamide. 1-(5'-Phosphoribosyl)-5-amino-4-imidazolecarboxamide + Diphosphate <=> 5-Amino-4-imidazolecarboxyamide + 5-Phospho-alpha-D-ribose 1-diphosphate (R04378, EC 2.4.2.7). Catalysed by adenine phosphoribosyltransferase: H3M12_08440, H3M12_09305.
  Hypoxanthine <=> Adenine. Adenine + H2O <=> Hypoxanthine + Ammonia (R01244, EC 3.5.4.2). Catalysed by adenine deaminase: H3M12_00975; adenine deaminase: add (H3M12_00965).
  Hypoxanthine <=> Deoxyinosine. Deoxyinosine + Orthophosphate <=> Hypoxanthine + 2-Deoxy-D-ribose 1-phosphate (R02748, EC 2.4.2.1). Catalysed by purine-nucleoside phosphorylase: deoD.
  IMP <=> Hypoxanthine. IMP + Diphosphate <=> Hypoxanthine + 5-Phospho-alpha-D-ribose 1-diphosphate (R01132, EC 2.4.2.8). Catalysed by hypoxanthine phosphoribosyltransferase: hpt.
  IMP <=> GMP. IMP + Ammonia + NADP+ <=> GMP + NADPH + H+ (R01134, EC 1.7.1.7). Catalysed by GMP reductase: H3M12_01440.
  Dimethylallyl diphosphate <=> tRNA containing 6-isopentenyladenosine. Dimethylallyl diphosphate + tRNA adenine <=> Diphosphate + tRNA containing 6-isopentenyladenosine (R01122, EC 2.5.1.75). Catalysed by tRNA dimethylallyltransferase: miaA (H3M12_10010).
  alpha-D-Glucose <=> D-Fructose (R00878, EC 5.3.1.5). Catalysed by xylose isomerase: xylA (H3M12_01580).
  D-Fructose <=> D-Fructose 6-phosphate. ATP + D-Fructose <=> ADP + D-Fructose 6-phosphate (R00760, EC 2.7.1.4). Catalysed by fructokinase: H3M12_03230.
  D-Mannose <=> D-Mannose 6-phosphate. Protein N(pi)-phospho-L-histidine + D-Mannose <=> Protein histidine + D-Mannose 6-phosphate (R02630, EC 2.7.1.191). Catalysed by mannose PTS system EIIA component: H3M12_05945; mannose PTS system EIIAB component: H3M12_05950.
  alpha-D-Glucose <=> beta-D-Glucose (R01602, EC 5.1.3.3). Catalysed by aldose 1-epimerase: H3M12_00485, H3M12_04965.
  beta-D-Glucose <=> beta-D-Glucose 6-phosphate. ATP + beta-D-Glucose <=> ADP + beta-D-Glucose 6-phosphate (R01600, EC 2.7.1.2). Catalysed by glucokinase: H3M12_10050.
  alpha-D-Glucose <=> Dextrin. Dextrin + H2O <=> D-Glucose + Dextrin (R01791, EC 3.2.1.10). Catalysed by oligo-1,6-glucosidase: H3M12_07765.
  CMP <=> Cytidine. CMP + H2O <=> Cytidine + Orthophosphate (R00511, EC 3.1.3.5). Catalysed by 5'-nucleotidase: H3M12_05315.
  Cytidine <=> Uridine. Cytidine + H2O <=> Uridine + Ammonia (R01878, EC 3.5.4.5). Catalysed by cytidine deaminase: H3M12_04555.
  Uridine <=> Uracil. Uridine + H2O <=> Uracil + D-Ribose (R01080, EC 3.2.2.3, 3.2.2.8). Catalysed by pyrimidine-specific ribonucleoside hydrolase: rihA (H3M12_04635).
  Cytidine <=> Cytosine. Cytidine + H2O <=> Cytosine + D-Ribose (R02137, EC 3.2.2.8). Catalysed by pyrimidine-specific ribonucleoside hydrolase: rihA.
  Cytidine <=> Cytosine. Cytidine + Orthophosphate <=> Cytosine + alpha-D-Ribose 1-phosphate (R02296, EC 2.4.2.2). Catalysed by pyrimidine-nucleoside phosphorylase: H3M12_07190.
  CMP <=> Cytidine. ATP + Cytidine <=> ADP + CMP (R00513, EC 2.7.1.48). Catalysed by uridine kinase: udk (H3M12_10100).
  CMP <=> Cytidine. UTP + Cytidine <=> UDP + CMP (R00516). Catalysed by uridine kinase: udk.
  CMP <=> Cytidine. GTP + Cytidine <=> GDP + CMP (R00517, EC 2.7.1.48). Catalysed by uridine kinase: udk.
  CMP <=> Cytidine. dATP + Cytidine <=> dADP + CMP (R01548). Catalysed by uridine kinase: udk.
  CMP <=> Cytidine. dGTP + Cytidine <=> dGDP + CMP (R02091). Catalysed by uridine kinase: udk.
  CMP <=> Cytidine. dCTP + Cytidine <=> dCDP + CMP (R02371). Catalysed by uridine kinase: udk.
  CMP <=> Cytidine. dUTP + Cytidine <=> dUDP + CMP (R02372). Catalysed by uridine kinase: udk.
  CDP <=> CMP. ATP + CMP <=> ADP + CDP (R00512, EC 2.7.4.25). Catalysed by CMP/dCMP kinase: H3M12_09010.
  dUDP <=> dUMP. ATP + dUMP <=> ADP + dUDP (R02098, EC 2.7.4.9). Catalysed by dTMP kinase: H3M12_06210.
  dUMP <=> dCMP. dCMP + H2O <=> dUMP + Ammonia (R01663, EC 3.5.4.12). Catalysed by dCMP deaminase: H3M12_08320.
  dUTP <=> UTP. UTP + Formate <=> dUTP + CO2 + H2O (R11635, EC 1.1.98.6). Catalysed by ribonucleoside-triphosphate reductase (formate): nrdD.
  CTP <=> dCTP. CTP + Formate <=> dCTP + CO2 + H2O (R11636, EC 1.1.98.6). Catalysed by ribonucleoside-triphosphate reductase (formate): nrdD.
  Chitobiose <=> N-Acetyl-D-glucosamine. Chitobiose + H2O <=> 2 N-Acetyl-D-glucosamine (R00022, EC 3.2.1.52). Catalysed by hexosaminidase: H3M12_04090.
  Hydroxyproline <=> L-1-Pyrroline-3-hydroxy-5-carboxylate. Hydroxyproline + NAD+ <=> L-1-Pyrroline-3-hydroxy-5-carboxylate + NADH + H+ (R03291, EC 1.5.1.2). Catalysed by pyrroline-5-carboxylate reductase: proC.
  Hydroxyproline <=> L-1-Pyrroline-3-hydroxy-5-carboxylate. Hydroxyproline + NADP+ <=> L-1-Pyrroline-3-hydroxy-5-carboxylate + NADPH + H+ (R03293, EC 1.5.1.2). Catalysed by pyrroline-5-carboxylate reductase: proC.
  alpha-D-Ribose 1-phosphate <=> D-Ribose 5-phosphate (R01057, EC 5.4.2.2, 5.4.2.7). Catalysed by phosphoglucomutase: H3M12_00480; phosphopentomutase: H3M12_01245, H3M12_07175.
  UMP <=> Uridine. UMP + H2O <=> Uridine + Orthophosphate (R00963, EC 3.1.3.5). Catalysed by 5'-nucleotidase: H3M12_05315.
  UMP <=> Uracil. UMP + Diphosphate <=> Uracil + 5-Phospho-alpha-D-ribose 1-diphosphate (R00966, EC 2.4.2.9). Catalysed by uracil phosphoribosyltransferase: upp (H3M12_11035); pyrimidine operon attenuation protein / uracil phosphoribosyltransferase: pyrR (H3M12_09430).
  UMP <=> Uridine. UTP + Uridine <=> UDP + UMP (R00967). Catalysed by uridine kinase: udk.
  UMP <=> Uridine. GTP + Uridine <=> GDP + UMP (R00968, EC 2.7.1.48). Catalysed by uridine kinase: udk.
  UMP <=> Uridine. ITP + Uridine <=> IDP + UMP (R00970). Catalysed by uridine kinase: udk.
  UMP <=> Uridine. dGTP + Uridine <=> dGDP + UMP (R01880). Catalysed by uridine kinase: udk.
  UMP <=> Uridine. dTTP + Uridine <=> dTDP + UMP (R02097). Catalysed by uridine kinase: udk.
  UMP <=> Uridine. dCTP + Uridine <=> dCDP + UMP (R02327). Catalysed by uridine kinase: udk.
  UMP <=> Uridine. dUTP + Uridine <=> dUDP + UMP (R02332). Catalysed by uridine kinase: udk.
  Thiamin diphosphate <=> Thiamin monophosphate. Thiamin diphosphate + H2O <=> Thiamin monophosphate + Orthophosphate (R00615, EC 3.6.1.-). Catalysed by ribosome biogenesis GTPase / thiamine phosphate phosphatase: rsgA.
  Thiamin diphosphate <=> Thiamin triphosphate. Thiamin diphosphate + ADP <=> Thiamin triphosphate + AMP (R11319, EC 2.7.4.3). Catalysed by adenylate kinase: H3M12_11235.
  Inositol 1-phosphate <=> myo-Inositol. Inositol 1-phosphate + H2O <=> myo-Inositol + Orthophosphate (R01185, EC 3.1.3.25). Catalysed by myo-inositol-1(or 4)-monophosphatase: H3M12_08280.
  D-Tagaturonate <=> D-Fructuronate (R11624, EC 5.1.2.7). Catalysed by tagaturonate epimerase: H3M12_02070.
  Menaquinone <=> Menaquinol. Menaquinone + H+ + NADH <=> Menaquinol + NAD+ (R02964, EC 1.6.5.2). Catalysed by NAD(P)H dehydrogenase (quinone): H3M12_03790, H3M12_05030.
  2-Polyprenyl-6-methoxy-1,4-benzoquinone <=> 2-Polyprenyl-3-methyl-6-methoxy-1,4-benzoquinone. 2-Polyprenyl-6-methoxy-1,4-benzoquinone + S-Adenosyl-L-methionine <=> 2-Polyprenyl-3-methyl-6-methoxy-1,4-benzoquinone + S-Adenosyl-L-homocysteine (R08774). Catalysed by demethylmenaquinone methyltransferase / 2-methoxy-6-polyprenyl-1,4-benzoquinol methylase: H3M12_00515.
  Links Ubiquinol and Ubiquinone. 2 Ubiquinol + Oxygen + 4 H+ <=> 2 Ubiquinone + 2 H2O + 4 H+ (R11325, EC 7.1.1.7). Catalysed by cytochrome bd ubiquinol oxidase subunit I: H3M12_06960; cytochrome bd ubiquinol oxidase subunit II: cydB (H3M12_06965).
  L-Homocysteine <=> L-Methionine. S-Methyl-L-methionine + L-Homocysteine <=> 2 L-Methionine (R11063, EC 2.1.1.10). Catalysed by homocysteine S-methyltransferase: mmuM (H3M12_05580).
  meso-2,6-Diaminoheptanedioate <=> UDP-N-acetylmuramoyl-L-alanyl-gamma-D-glutamyl-meso-2,6-diaminopimelate. ATP + UDP-N-acetylmuramoyl-L-alanyl-D-glutamate + meso-2,6-Diaminoheptanedioate <=> ADP + Orthophosphate + UDP-N-acetylmuramoyl-L-alanyl-gamma-D-glutamyl-meso-2,6-diaminopimelate (R02788, EC 6.3.2.13). Catalysed by UDP-N-acetylmuramoyl-L-alanyl-D-glutamate--2,6-diaminopimelate ligase: H3M12_02890.
  UDP-N-acetylmuramoyl-L-alanyl-gamma-D-glutamyl-meso-2,6-diaminopimelate <=> UDP-N-acetylmuramoyl-L-alanyl-D-glutamyl-6-carboxy-L-lysyl-D-alanyl-D-alanine. ATP + UDP-N-acetylmuramoyl-L-alanyl-gamma-D-glutamyl-meso-2,6-diaminopimelate + D-Alanyl-D-alanine <=> ADP + Orthophosphate + UDP-N-acetylmuramoyl-L-alanyl-D-glutamyl-6-carboxy-L-lysyl-D-alanyl-D-alanine (R04617, EC 6.3.2.10). Catalysed by UDP-N-acetylmuramoyl-tripeptide--D-alanyl-D-alanine ligase: H3M12_05670.
  UDP-N-acetylmuramoyl-L-alanyl-D-glutamyl-6-carboxy-L-lysyl-D-alanyl-D-alanine <=> Undecaprenyl-diphospho-N-acetylmuramoyl-L-alanyl-D-glutamyl-meso-2,6-diaminopimeloyl-D-alanyl-D-alanine. UDP-N-acetylmuramoyl-L-alanyl-D-glutamyl-6-carboxy-L-lysyl-D-alanyl-D-alanine + di-trans,poly-cis-Undecaprenyl phosphate <=> UMP + Undecaprenyl-diphospho-N-acetylmuramoyl-L-alanyl-D-glutamyl-meso-2,6-diaminopimeloyl-D-alanyl-D-alanine (R05630, EC 2.7.8.13). Catalysed by phospho-N-acetylmuramoyl-pentapeptide-transferase: H3M12_08060.
  Undecaprenyl-diphospho-N-acetylmuramoyl-L-alanyl-D-glutamyl-meso-2,6-diaminopimeloyl-D-alanyl-D-alanine <=> Undecaprenyl-diphospho-N-acetylmuramoyl-(N-acetylglucosamine)-L-alanyl-D-glutamyl-meso-2,6-diaminopimeloyl-D-alanyl-D-alanine. Undecaprenyl-diphospho-N-acetylmuramoyl-L-alanyl-D-glutamyl-meso-2,6-diaminopimeloyl-D-alanyl-D-alanine + UDP-N-acetyl-alpha-D-glucosamine <=> Undecaprenyl-diphospho-N-acetylmuramoyl-(N-acetylglucosamine)-L-alanyl-D-glutamyl-meso-2,6-diaminopimeloyl-D-alanyl-D-alanine + UDP (R05032, EC 2.4.1.227). Catalysed by UDP-N-acetylglucosamine--N-acetylmuramyl-(pentapeptide) pyrophosphoryl-undecaprenol N-acetylglucosamine transferase: murG (H3M12_08070).

The pathway described above: Metabolic pathways - Levilactobacillus suantsaii
KEGG pathway lsua01100
